Styrene degradation - Pseudomonas sp. ML2-2023-6
KEGG pathway psmz00643
Organism: Pseudomonas sp. ML2-2023-6 (Prokaryotes > Bacteria > other Gammaproteobacteria > Pseudomonas)
Derived from the reference map by orthology, which does not show that the pathway is active here.
Only part of this genome's gene assignments is listed here.
Class: Metabolism > Xenobiotics biodegradation and metabolism

Reactions:
Homogentisate => 4-Maleylacetoacetate. Homogentisate + Oxygen <=> 4-Maleylacetoacetate (R02519, EC 1.13.11.5). Catalysed by homogentisate 1,2-dioxygenase: hmgA (V6L79_23150).
4-Maleylacetoacetate <=> 4-Fumarylacetoacetate (R03181, EC 5.2.1.2). Catalysed by maleylacetoacetate isomerase: maiA (V6L79_23140).
4-Fumarylacetoacetate => Fumarate + Acetoacetate. Acetoacetate + Fumarate <=> 4-Fumarylacetoacetate + H2O (R01364, EC 3.7.1.2). Catalysed by fumarylacetoacetase: fahA (V6L79_23145).
Acrylic acid => Propenoyl-CoA. Acetyl-CoA + Acrylic acid <=> Acetate + Propenoyl-CoA (R05509, EC 2.8.3.12). Catalysed by glutaconate CoA-transferase, subunit A: V6L79_08550.
Acrylamide => Acrylic acid. Acrylic acid + Ammonia <=> Acrylamide + H2O (R05551, EC 3.5.1.4). Catalysed by amidase: V6L79_17995.
2-Phenylacetamide => Phenylacetic acid. 2-Phenylacetamide + H2O <=> Phenylacetic acid + Ammonia (R02540, EC 3.5.1.4). Catalysed by amidase: V6L79_17995.
